Vitamin B2 metabolism in Salmonella enterica subsp enterica serovar Newport str CVM 21559
Subsystem of AGORA2 Salmonella enterica subsp enterica serovar Newport str CVM 21559, a genome-scale metabolic model of Salmonella enterica subsp enterica serovar Newport str CVM 21559, version 2.01. It holds 15 reactions and 17 genes.

1. 3,4-Dihydroxy-2-butanone-4-phosphate synthase, EC 4.1.99.12
   D-ribulose 5-phosphate(2-) -> 3,4-dihydroxy-2-butanone 4-phosphate + Formate + H+  (cytosol)
   Genes: 789647.3.1034_6.peg

2. riboflavin synthase, EC 2.5.1.9
   4-(1-D-Ribitylamino)-5-aminouracil + 3,4-dihydroxy-2-butanone 4-phosphate -> 6,7-Dimethyl-8-(1-D-ribityl)lumazine + 2 H2O + phosphate  (cytosol)
   Genes: 789647.3.2269_8.peg

3. riboflavin synthase, EC 2.5.1.9
   2 6,7-Dimethyl-8-(1-D-ribityl)lumazine -> 4-(1-D-Ribitylamino)-5-aminouracil + Riboflavin  (cytosol)
   Genes: 789647.3.3686_10.peg

4. CTP:riboflavin 5-phosphotransferase
   CTP + Riboflavin <-> CDP + FMN + H+  (cytosol)
   Genes: WP_000706454.1

5. Acid Phosphatase (FMN), EC 3.1.3.2
   FMN + H2O -> phosphate + Riboflavin  (cytosol)
   Genes: WP_000985583.1 or WP_000217910.1

6. Riboflavin Kinase, EC 2.7.1.26
   ATP + Riboflavin -> ADP + FMN + H+  (cytosol)
   Genes: 789647.3.2642_19_17.peg

7. FMN Adenylyltransferase, EC 2.7.7.2
   ATP + FMN + H+ -> FAD + Diphosphate  (cytosol)
   Genes: 789647.3.2642_19_17.peg

8. diaminohydroxyphosphoribosylaminopryrimidine deaminase (25drapp), EC 3.5.4.26
   2,5-Diamino-6-(ribosylamino)-4-(3H)-pyrimidinone 5-phosphate + H2O + H+ -> 5-Amino-6-(5-phosphoribosylamino)uracil + Ammonium  (cytosol)
   Genes: 789647.3.2270_2_5.peg

9. 5-amino-6-(5-phosphoribosylamino)uracil reductase, EC 1.1.1.193
   5-Amino-6-(5-phosphoribosylamino)uracil + H+ + NADPH -> 5-Amino-6-(5-phosphoribitylamino)uracil + NADP+  (cytosol)
   Genes: 789647.3.2270_2_5.peg

10. pyrimidine phosphatase, EC 3.1.3.-
   5-Amino-6-(5-phosphoribitylamino)uracil + H2O -> 4-(1-D-Ribitylamino)-5-aminouracil + phosphate  (cytosol)

11. Ferroxidase, EC 1.16.3.1
   4 Fe2+ + 4 H+ + O2 -> 4 Fe3+ + 2 H2O  (cytosol)
   Genes: SEEN559_RS26730

12. GTP cyclohydrolase II, EC 3.5.4.25
   GTP + 3 H2O -> 2,5-Diamino-6-hydroxy-4-(5-phosphoribosylamino)-pyrimidine + Formate + 2 H+ + Diphosphate  (cytosol)
   Genes: 789647.3.1568.peg

13. diaminohydroxyphosphoribosylaminopyrimidine deaminase, EC 3.5.4.26
   2,5-Diamino-6-hydroxy-4-(5-phosphoribosylamino)-pyrimidine + H2O + H+ -> 5-Amino-6-(5-phosphoribosylamino)uracil + Ammonium  (cytosol)
   Genes: SEEN559_RS34810 and SEEN559_RS34810

14. GTP diphosphokinase, EC 2.7.6.5
   ATP + GTP -> AMP + Guanosine 3-diphosphate 5-triphosphate + H+  (cytosol)
   Genes: SEEN559_RS27710 or SEEN559_RS36205

15. 5-Nucleotidase (dTMP), EC 3.1.3.35, 3.1.3.5, 3.1.3.89
   H2O + NMN -> phosphate + N-Ribosylnicotinamide  (cytosol)
   Genes: (SEEN559_RS36575 or SEEN559_RS34425 or SEEN559_RS24195) or SEEN559_RS38390

Genes: WP_000985583.1, WP_000217910.1, 789647.3.2270_2_5.peg, 789647.3.1034_6.peg, SEEN559_RS34810, SEEN559_RS26730, 789647.3.2642_19_17.peg, 789647.3.1568.peg, SEEN559_RS27710, SEEN559_RS36205, SEEN559_RS36575, SEEN559_RS34425, SEEN559_RS24195, SEEN559_RS38390, WP_000706454.1, 789647.3.2269_8.peg, 789647.3.3686_10.peg